Generated by homology with MetaCyc database (JunGeng/Microbiota-D3): dTDP-L-daunosamine biosynthesis
Organism: Ligilactobacillus salivarius UCC118
3 reactions and 3 genes.

1. glucose-1-phosphate thymidylyltransferase;dTDP-glucose pyrophosphorylase (DTDPGLUCOSEPP-RXN), EC 2.7.7.24
   alpha-D-glucopyranose 1-phosphate + H+ + dTTP => dTDP-alpha-D-glucose + diphosphate  (system)
   Genes: YP_536459.1
   Rhea 15228; KEGG R02328

2. dTDP-glucose 4,6-dehydratase;dTDP-D-glucose 4,6-dehydratase;dTDP-glucose-4,6-dehydratase (DTDPGLUCDEHYDRAT-RXN), EC 4.2.1.46
   dTDP-alpha-D-glucose => dTDP-4-dehydro-6-deoxy-alpha-D-glucopyranose + H2O  (system)
   Genes: YP_536457.1
   Rhea 17221; KEGG R06513

3. dTDP-4-dehydro-6-deoxy-alpha-D-glucose 3,5-epimerase;dTDP-4-dehydrorhamnose 3,5-epimerase;dTDP-4-keto-6-deoxyglucose 3,5-epimerase;dTDP-4-dehydro-6-deoxy-glucose-3,5-epimerase;dTDP-alpha-L-rhamnose synthase (DTDPDEHYDRHAMEPIM-RXN), EC 5.1.3.13
   dTDP-4-dehydro-6-deoxy-alpha-D-glucopyranose => dTDP-4-dehydro-beta-L-rhamnose  (system)
   Genes: YP_536458.1
   Rhea 16969; KEGG R06514

Genes: YP_536459.1, YP_536457.1, YP_536458.1